Model Exported from COBRA Toolbox (emilpaulitz/PCM): MetaCyc:neoxanthin biosynthesis
Organism: an organism or community that the file does not name
6 reactions and 2 genes.

- Violaxanthin => neoxanthin in the chloroplast. violaxanthin-neoxanthin isomerase (epoxide-opening) (EC 5.3.99.9), no gene assigned.
- neoxanthin => Violaxanthin in the chloroplast. violaxanthin-neoxanthin isomerase (epoxide-opening) (reversible) (EC 5.3.99.9), no gene assigned.
- neoxanthin => 9'-cis-Neoxanthin in the chloroplast. rxn04758 (EC 1.14.15.24), encoded by ATTsu_0_4G32830.
- 9'-cis-Neoxanthin => neoxanthin in the chloroplast. R06949 (reversible) (EC 1.14.15.24), encoded by ATTsu_0_4G32830.
- neoxanthin => 9'-cis-Neoxanthin in the chloroplast. rxn04758 (EC 1.14.15.24), encoded by ATTsu_0_5G51550.
- 9'-cis-Neoxanthin => neoxanthin in the chloroplast. R06949 (reversible) (EC 1.14.15.24), encoded by ATTsu_0_5G51550.

Genes: ATTsu_0_4G32830, ATTsu_0_5G51550